No description (dengxiao01/model_contorl): Porphyrin and chlorophyll metabolism
Organism: Klebsiella pneumoniae subsp. pneumoniae MGH 78578
3 reactions and 3 genes.
The model file names no subsystems; reactions are grouped by the subsystem or pathway that their identifiers have in BiGG, VMH, KEGG or MetaCyc, so a group may be only a fragment of its pathway.

1. mnxr146428, EC 1.3.1.76
   NADH + 2 H(+) + sirohydrochlorin ⇌ precorrin-2 + NAD(+)  (generic compartment 1)
   Genes: cysG1;KPN78578_30550;KPN_03115 or cysG2;KPN78578_37170;KPN_03754
   Rhea 15613, 15614; MetaNetX MNXR146428

2. mnxr146715, EC 2.1.1.107
   2 (S)-S-adenosyl-L-methionine + uroporphyrinogen III ⇌ 2 S-adenosyl-L-homocysteine + H(+) + precorrin-2  (generic compartment 1)
   Genes: cysG1;KPN78578_30550;KPN_03115 or cysG2;KPN78578_37170;KPN_03754
   Rhea 32459, 32460; MetaNetX MNXR146715

3. mnxr153236, EC 2.1.1.195
   (S)-S-adenosyl-L-methionine + Co-precorrin-5B ⇌ S-adenosyl-L-homocysteine + Co-precorrin-6A  (generic compartment 1)
   Genes: cbiD;KPN78578_31340;KPN_03197
   Rhea 26285, 26286; KEGG R07773; MetaNetX MNXR153236

Genes: cysG1;KPN78578_30550;KPN_03115, cysG2;KPN78578_37170;KPN_03754, cbiD;KPN78578_31340;KPN_03197